Lactobacillus reuteri strain 103v (Tjmoutinho/Lactobacillus): Valine, leucine and isoleucine degradation
Organism: Limosilactobacillus reuteri
6 reactions and 2 genes.
The model file names no subsystems; reactions are grouped by the subsystem or pathway that their identifiers have in BiGG, VMH, KEGG or MetaCyc, so a group may be only a fragment of its pathway.

1. (2S,3S)-3-hydroxy-2-methylbutanoyl-CoA:NAD+ oxidoreductase, EC 1.1.1.178, 1.1.1.35
   NAD + 2-methyl-3-hydroxy-butyryl-CoA ⇌ NADH + H+ + 2-Methylacetoacetyl-CoA  (cytosol)
   Genes: 1598_._344_._peg_._325 or 1598_._344_._peg_._325

2. acetyl-CoA:propanoyl-CoA 2-C-acetyltransferase, EC 2.3.1.16, 2.3.1.9
   Acetyl-CoA + Propionyl-CoA ⇌ CoA + 2-Methylacetoacetyl-CoA  (cytosol)
   Genes: 1598_._344_._peg_._990

3. (S)-3-Hydroxy-3-methylglutaryl-CoA hydro-lyase (trans-3-methylglutaconyl-CoA-forming), EC 4.2.1.18
   HMG-CoA → H2O + 3-Methylglutaconyl-CoA  (cytosol)

4. 3-Methylcrotonoyl-CoA:carbon-dioxide ligase (ADP-forming), EC 6.4.1.4
   ADP + Phosphate + H+ + 3-Methylglutaconyl-CoA → ATP + H2CO3 + Dimethylacryloyl-CoA  (cytosol)

5. (2S,3S)-3-Hydroxy-2-methylbutanoyl-CoA hydro-liase, EC 4.2.1.17
   2-methyl-3-hydroxy-butyryl-CoA → H2O + Tiglyl-CoA  (cytosol)

6. L-Isoleucine:2-oxoglutarate aminotransferase, EC 2.6.1.42
   2-Oxoglutarate + L-Isoleucine → L-Glutamate + 3MOP  (cytosol)

Genes: 1598_._344_._peg_._325, 1598_._344_._peg_._990